208224.0 (lanl/friendlyNets): Pyruvate metabolism
Organism: Enterobacter kobei
12 reactions and 16 genes.
The model file names no subsystems; reactions are grouped by the subsystem or pathway that their identifiers have in BiGG, VMH, KEGG or MetaCyc, so a group may be only a fragment of its pathway.

1. (S)-Lactate:ferricytochrome-c 2-oxidoreductase (rxn00145_c0), EC 1.1.2.3
   2 Cytochrome c3+ + L-Lactate ⇌ 2 Cytochrome c2+ + Pyruvate + 2 H+  (cytosol)
   Genes: WP_023331735.1

2. ATP:pyruvate,water phosphotransferase (rxn00147_c0), EC 2.7.9.2
   H2O + ATP + Pyruvate → Phosphate + AMP + Phosphoenolpyruvate + 3 H+  (cytosol)
   Genes: ppsA [WP_014883511.1]

3. phosphate:oxaloacetate carboxy-lyase (adding phosphate;phosphoenolpyruvate-forming) (rxn00251_c0), EC 4.1.1.31
   Phosphate + Oxaloacetate + H+ ⇌ H2O + CO2 + Phosphoenolpyruvate  (cytosol)
   Genes: ppc [WP_014885691.1]

4. (R)-Lactate:NAD+ oxidoreductase (rxn00500_c0), EC 1.1.1.28
   NAD + D-Lactate ⇌ NADH + Pyruvate + H+  (cytosol)
   Genes: WP_014884550.1 or WP_038421173.1

5. Acetyl phosphate phosphohydrolase (rxn00227_c0), EC 3.6.1.7
   H2O + Acetylphosphate → Phosphate + Acetate + H+  (cytosol)
   Genes: WP_023337690.1 or WP_014883263.1

6. (R)-S-Lactoylglutathione hydrolase (rxn01274_c0), EC 3.1.2.6
   (R)-S-Lactoylglutathione + H2O → GSH + H+ + D-Lactate  (cytosol)
   Genes: WP_014882658.1

7. (R)-S-Lactoylglutathione methylglyoxal-lyase (isomerizing) (rxn01834_c0), EC 4.4.1.5
   (R)-S-Lactoylglutathione ⇌ GSH + 2-Oxopropanal  (cytosol)
   Genes: gloA [WP_014883558.1]

8. Acetyl-CoA:formate C-acetyltransferase (rxn00157_c0), EC 2.3.1.54
   Acetyl-CoA + Formate → CoA + Pyruvate  (cytosol)
   Genes: WP_023336968.1 or WP_014885341.1 or WP_014883213.1

9. acetyl-CoA:glyoxylate C-acetyltransferase (thioester-hydrolysing, carboxymethyl-forming) (rxn00330_c0), EC 2.3.3.9, 4.1.3.2
   H2O + Acetyl-CoA + Glyoxalate → CoA + H+ + L-Malate  (cytosol)
   Genes: WP_014882084.1

10. (S)-Malate:(acceptor) oxidoreductase (rxn00935_c0), EC 1.1.5.4
   FAD + L-Malate + H+ ⇌ Oxaloacetate + FADH2  (cytosol)
   Genes: mqo [WP_014884599.1]

11. (S)-malate:NAD+ oxidoreductase (decarboxylating) (rxn00159_c0), EC 1.1.1.38, 1.1.1.39
   NAD + L-Malate → NADH + CO2 + Pyruvate  (cytosol)
   Genes: WP_023330463.1

12. (S)-Malate:NADP+ oxidoreductase(oxaloacetate-decarboxylating) (rxn00161_c0), EC 1.1.1.40
   NADP + L-Malate → NADPH + CO2 + Pyruvate  (cytosol)
   Genes: maeB [WP_014884753.1]

Genes: mqo, ppsA, ppc, WP_014884550.1, WP_038421173.1, WP_023331735.1, WP_023330463.1, WP_023337690.1, WP_014883263.1, maeB, WP_014882658.1, WP_023336968.1, WP_014885341.1, WP_014883213.1, WP_014882084.1, gloA